Pyrimidine synthesis in Escherichia coli 4 1 47FAA
Subsystem of AGORA2 Escherichia coli 4 1 47FAA, a genome-scale metabolic model of Escherichia coli 4 1 47FAA, version 2.01. It holds 23 reactions and 17 genes.

1. Carbamoyl-Phosphate Synthase (Glutamine-Hydrolysing) (CBPS), EC 6.3.5.5
   2 ATP + L-glutamine + H2O + Bicarbonate => 2 ADP + Carbamoyl phosphate + L-glutamate + 2 H+ + phosphate  (cytosol)
   Genes: 1127356.4.2818_4.peg or 1127356.4.2819_1.peg
   Rhea 18636; KEGG R00575; MetaNetX MNXR96485

2. aspartate carbamoyltransferase (ASPCT), EC 2.1.3.2
   L-aspartate + Carbamoyl phosphate => N-Carbamoyl-L-aspartate + H+ + phosphate  (cytosol)
   Genes: 1127356.4.750_5.peg
   Rhea 20016; KEGG R01397; MetaNetX MNXR96080

3. Dihydroorotase (DHORTS), EC 3.5.2.3
   (S)-dihydroorotate + H2O <=> N-Carbamoyl-L-aspartate + H+  (cytosol)
   Genes: 1127356.4.1717_6.peg
   Rhea 24299; KEGG R01993; MetaNetX MNXR97428

4. CTP Synthase (Glutamine) (CTPS2), EC 6.3.4.2
   ATP + L-glutamine + H2O + UTP => ADP + CTP + L-glutamate + 2 H+ + phosphate  (cytosol)
   Genes: 1127356.4.1340_19.peg
   Rhea 26429; KEGG R00573; MetaNetX MNXR96945

5. dihydoorotic acid dehydrogenase (quinone8) (DHORD2), EC 1.3.5.2
   (S)-dihydroorotate + Ubiquinone-8 => Orotate + Ubiquinol-8  (cytosol)
   Genes: 1127356.4.1830_7.peg
   MetaNetX MNXR68704

6. Orotidine-5-phosphate pyrophosphate phosphoribosyltransferase (OROTPT), EC 2.4.2.10
   Orotate + 5-Phospho-alpha-D-ribose 1-diphosphate => Orotidine 5-phosphate + Diphosphate  (cytosol)
   Genes: 1127356.4.4402_13.peg
   MetaNetX MNXR69599

7. Orotidine-5-Phosphate Decarboxylase (OMPDC), EC 4.1.1.23
   H+ + Orotidine 5-phosphate => CO2 + UMP  (cytosol)
   Genes: 1127356.4.4165_14.peg
   Rhea 11599; KEGG R00965; MetaNetX MNXR102190

8. dihydroorotic acid (menaquinone-8) (DHORD5), EC 1.3.5.2
   (S)-dihydroorotate + Menaquinone 8 => Menaquinol 8 + Orotate  (cytosol)
   Genes: 1127356.4.1830_7.peg
   MetaNetX MNXR26702

9. Uridine Kinase (ATP:Uridine) (URIK1), EC 2.7.1.213, 2.7.1.48
   ATP + Uridine => ADP + H+ + UMP  (cytosol)
   Genes: HMPREF0986_03523
   KEGG R00964; MetaNetX MNXR105162

10. cytidine kinase (dCTP:Cytidine) (URIK10), EC 2.7.1.48
   Cytidine + dCTP => CMP + dCDP + H+  (cytosol)
   Genes: HMPREF0986_03523
   MetaNetX MNXR73903

11. cytidine kinase (dUTP:Cytidine) (URIK11), EC 2.7.1.48
   Cytidine + dUTP => CMP + dUDP + H+  (cytosol)
   Genes: HMPREF0986_03523
   MetaNetX MNXR73904

12. cytidine kinase (dATP:Cytidine) (URIK12), EC 2.7.1.48
   Cytidine + dATP => CMP + dADP + H+  (cytosol)
   Genes: HMPREF0986_03523
   MetaNetX MNXR59265

13. cytidine kinase (dGTP:Cytidine) (URIK13), EC 2.7.1.48
   Cytidine + dGTP => CMP + dGDP + H+  (cytosol)
   Genes: HMPREF0986_03523
   MetaNetX MNXR73843

14. cytidine kinase (dTTP:Cytidine) (URIK14), EC 2.7.1.48
   Cytidine + dTTP => CMP + dTDP + H+  (cytosol)
   Genes: HMPREF0986_03523
   MetaNetX MNXR73844

15. uridine kinase (GTP:Uridine) (URIK2), EC 2.7.1.48
   GTP + Uridine => GDP + H+ + UMP  (cytosol)
   Genes: HMPREF0986_03523
   KEGG R00968; MetaNetX MNXR105163

16. uridine kinase (ITP:Uridine) (URIK3), EC 2.7.1.48
   ITP(3-) + Uridine => H+ + IDP(3-) + UMP  (cytosol)
   Genes: HMPREF0986_03523
   KEGG R00970; MetaNetX MNXR105164

17. uridine kinase (UTP:Uridine) (URIK4), EC 2.7.1.48
   Uridine + UTP => H+ + UDP + UMP  (cytosol)
   Genes: HMPREF0986_03523
   MetaNetX MNXR73712

18. uridine kinase (dCTP:Uridine) (URIK5), EC 2.7.1.48
   dCTP + Uridine => dCDP + H+ + UMP  (cytosol)
   Genes: HMPREF0986_03523
   MetaNetX MNXR73895

19. uridine kinase (dUTP:Uridine) (URIK6), EC 2.7.1.48
   dUTP + Uridine => dUDP + H+ + UMP  (cytosol)
   Genes: HMPREF0986_03523
   MetaNetX MNXR73896

20. uridine kinase (dATP:Uridine) (URIK7), EC 2.7.1.48
   dATP + Uridine => dADP + H+ + UMP  (cytosol)
   Genes: HMPREF0986_03523
   MetaNetX MNXR59266

21. uridine kinase (dGTP:Uridine) (URIK8), EC 2.7.1.48
   dGTP + Uridine => dGDP + H+ + UMP  (cytosol)
   Genes: HMPREF0986_03523
   MetaNetX MNXR73814

22. uridine kinase (dTTP:Uridine) (URIK9), EC 2.7.1.48
   dTTP + Uridine => dTDP + H+ + UMP  (cytosol)
   Genes: HMPREF0986_03523
   MetaNetX MNXR73845

23. yUMP synthetase (YUMPS), EC 4.2.1.70
   alpha-D-Ribose 5-phosphate + uracil <=> H2O + Pseudouridine 5-phosphate  (cytosol)
   Genes: (HMPREF0986_03689 and HMPREF0986_02150) or (HMPREF0986_05298 and HMPREF0986_01618 and HMPREF0986_04044 and HMPREF0986_01092 and HMPREF0986_03853 and HMPREF0986_02727)
   MetaNetX MNXR70083